Biotin metabolism in Selenomonas sputigena (strain ATCC 35185 / DSM 20758 / VPI D19B-28)
Subsystem of Path2Models BMID000000140825, a genome-scale metabolic model of Selenomonas sputigena (strain ATCC 35185 / DSM 20758 / VPI D19B-28). It holds 13 reactions and 11 genes.
The model assigns no subsystems; reactions are grouped by the KEGG pathway of their KEGG reaction, so a group may be only a fragment of its pathway. Arrows are two-way because the pipeline did not curate directions.

1. Biotinyl-5'-AMP:apo-[carboxylase] ligase (AMP-forming) (MNXR48741_i), EC 6.3.4.10, 6.3.4.11, 6.3.4.15, 6.3.4.9
   H(+) + AMP + Holo-[carboxylase] <=> biotinyl-5'-AMP + Apo-[carboxylase]  (intracellular)
   Genes: Selsp_1403

2. biotin:CoA ligase (AMP-forming) (MNXR934_i), EC 6.2.1.11, 6.3.4.10, 6.3.4.11, 6.3.4.15, 6.3.4.9
   H(+) + ATP + biotin <=> diphosphate(3-) + biotinyl-5'-AMP  (intracellular)
   Genes: Selsp_1403

3. 6-Carboxyhyxanoate:CoA ligase (AMP-forming) (MNXR1141_i), EC 6.2.1.14
   diphosphate(3-) + AMP + pimeloyl-CoA(5-) <=> CoA + pimelate(2-) + ATP  (intracellular)
   Genes: MetaCyc_GCBU_130_MONOMER

4. dethiobiotin:sulfur sulfurtransferase (MNXR59220_i), EC 2.8.1.6
   2 H(+) + dethiobiotin(1-) + 2 S-adenosyl-L-methionine + 2 e(-) + a sulfur acceptor <=> biotin + 2 5'-deoxyadenosine + 2 L-methionine zwitterion  (intracellular)
   Genes: Selsp_0442 or Selsp_1568

5. 7,8-Diaminononanoate:carbon-dioxide cyclo-ligase (MNXR1455_i), EC 6.3.3.3
   3 H(+) + dethiobiotin(1-) + ADP + phosphate <=> 7,8-diaminononanoate cation + CO(2) + ATP  (intracellular)
   Genes: Selsp_0194 or MetaCyc_GCBU_198_MONOMER

6. glutaryl-[acp]-methyl-ester:malonyl-[acyl-carrier protein] C-acyltransferase (decarboxylating) (MNXR61371_i), EC 2.3.1.179, 2.3.1.41
   CO(2) + holo-[acyl-carrier protein] + 3-Ketopimeloyl-[acp] methyl ester <=> carboxyacetyl-[acyl-carrier protein] + Glutaryl-[acp] methyl ester  (intracellular)
   Genes: Selsp_1724

7. malonyl-[acyl-carrier protein]-methyl-ester:malonyl-[acyl-carrier protein] C-acyltransferase (MNXR61367_i), EC 2.3.1.179, 2.3.1.41
   CO(2) + holo-[acyl-carrier protein] + 3-Ketoglutaryl-[acp] methyl ester <=> carboxyacetyl-[acyl-carrier protein] + Malonyl-[acp] methyl ester  (intracellular)
   Genes: Selsp_1724

8. 6-Carboxyhexanoyl-CoA:L-alanine C-carboxyhexanoyltransferase (decarboxylating) (MNXR733_i), EC 2.3.1.47
   H(+) + L-alanine zwitterion + pimeloyl-CoA(5-) <=> 8-amino-7-oxononanoic acid zwitterion + CoA + CO(2)  (intracellular)
   Genes: MetaCyc_GCBU_130_MONOMER

9. S-Adenosyl-L-methionine:8-amino-7-oxononanoate aminotransferase (MNXR700_i), EC 2.6.1.62
   8-amino-7-oxononanoic acid zwitterion + S-adenosyl-L-methionine <=> 7,8-diaminononanoate cation + S-adenosyl-4-methylthio-2-oxobutanoate  (intracellular)
   Genes: Selsp_0195 or MetaCyc_GCBU_199_MONOMER

10. 3-hydroxyglutaryl-[acp]-methyl-ester:NADP+ oxidoreductase (MNXR61368_i), EC 1.1.1.100
   H(+) + NADPH + 3-Ketoglutaryl-[acp] methyl ester <=> NADP(+) + 3-Hydroxyglutaryl-[acp] methyl ester  (intracellular)
   Genes: Selsp_1727

11. 3-hydroxyglutaryl-[acp]-methyl-ester hydro-lyase (MNXR61369_i), EC 4.2.1.59
   H2O + Enoylglutaryl-[acp] methyl ester <=> 3-Hydroxyglutaryl-[acp] methyl ester  (intracellular)
   Genes: Selsp_1906

12. 3-hydroxypimeloyl-[acp]-methyl-ester:NADP+ oxidoreductase (MNXR61372_i), EC 1.1.1.100
   H(+) + NADPH + 3-Ketopimeloyl-[acp] methyl ester <=> NADP(+) + 3-Hydroxypimeloyl-[acp] methyl ester  (intracellular)
   Genes: Selsp_1727

13. 3-hydroxypimeloyl-[acp]-methyl-ester hydro-lyase (MNXR61373_i), EC 4.2.1.59
   H2O + Enoylpimeloyl-[acp] methyl ester <=> 3-Hydroxypimeloyl-[acp] methyl ester  (intracellular)
   Genes: Selsp_1906

Genes: Selsp_1403, Selsp_0442, Selsp_1568, Selsp_0194, MetaCyc_GCBU_198_MONOMER, Selsp_0195, MetaCyc_GCBU_199_MONOMER, Selsp_1727, Selsp_1906, Selsp_1724, MetaCyc_GCBU_130_MONOMER